Urea cycle in Campylobacter jejuni subsp jejuni 110 21
Subsystem of AGORA2 Campylobacter jejuni subsp jejuni 110 21, a genome-scale metabolic model of Campylobacter jejuni subsp jejuni 110 21, version 2.01. It holds 8 reactions and 8 genes.

1. N-acetylglutamate synthase (ACGS), EC 2.3.1.1
   Acetyl-CoA + L-glutamate -> N-acetyl-L-glutamate(2-) + CoA + H+  (cytosol)
   Genes: 889214.3.212_2.peg

2. Acetylornithine deacetylase, reversible (ACODAr), EC 3.5.1.14, 3.5.1.16
   N(2)-acetyl-L-ornithine + H2O <-> Acetate + Ornithine  (cytosol)
   Genes: 889214.3.210_8.peg

3. Glycine Amidinotransferase, Cytosolic (GLYAMDTRc), EC 2.1.4.1
   L-arginine + Glycine <-> guanidinoacetic acid + Ornithine  (cytosol)
   Genes: WP_002851728.1 or CJE3_RS05400

4. ornithine carbamoyltransferase (OCBT), EC 2.1.3.3
   Carbamoyl phosphate + Ornithine <-> L-citrulline + H+ + phosphate  (cytosol)
   Genes: 889214.3.6_21.peg

5. Ornithine Decarboxylase (ORNDC), EC 4.1.1.17
   H+ + Ornithine -> CO2 + Putrescine  (cytosol)
   Genes: CJE3_RS05550 or WP_002858733.1

6. Spermidine Synthase (SPMS), EC 2.5.1.16
   S-Adenosylmethioninamine + Putrescine -> 5-Methylthioadenosine + H+ + Spermidine  (cytosol)

7. N-acetyl-g-glutamyl-phosphate reductase (AGPR), EC 1.2.1.38
   2-acetamido-5-oxopentanoate + NADP+ + phosphate <-> N-acetyl-L-gamma-glutamyl phosphate(3-) + H+ + NADPH  (cytosol)
   Genes: 889214.3.211_5.peg

8. L-Glutamate 5-Semialdehyde Dehydratase (Spontaneous) (G5SADs)
   L-Glutamate 5-semialdehyde -> 1-Pyrroline-5-carboxylate + H2O + H+  (cytosol)